Cardiolipin Biosynthesis CL(a-13:0/a-15:0/i-15:0/i-20:0) (SMP0044142, PW045046)

Organism: Homo sapiens
Category: Disease

Description:
Cardiolipin (CL) is an important component of the inner mitochondrial membrane where it constitutes about 20% of the total lipid composition. It is essential for the optimal function of numerous enzymes that are involved in mitochondrial energy metabolism. (Wikipedia) Cardiolipin biosynthesis occurs mainly in the mitochondria, but there also exists an alternative synthesis route for CDP-diacylglycerol that takes place in the endoplasmic reticulum. This second route may supplement this pathway. All membrane-localized enzymes are coloured dark green in the image. First, dihydroxyacetone phosphate (or glycerone phosphate) from glycolysis is used by the cytosolic enzyme glycerol-3-phosphate dehydrogenase [NAD(+)] to synthesize sn-glycerol 3-phosphate. Second, the mitochondrial outer membrane enzyme glycerol-3-phosphate acyltransferase esterifies an acyl-group to the sn-1 position of sn-glycerol 3-phosphate to form 1-acyl-sn-glycerol 3-phosphate (lysophosphatidic acid or LPA). Third, the enzyme 1-acyl-sn-glycerol-3-phosphate acyltransferase converts LPA into phosphatidic acid (PA or 1,2-diacyl-sn-glycerol 3-phosphate) by esterifying an acyl-group to the sn-2 position of the glycerol backbone. PA is then transferred to the inner mitochondrial membrane to continue cardiolipin synthesis. Fourth, magnesium-dependent phosphatidate cytidylyltransferase catalyzes the conversion of PA into CDP-diacylglycerol. Fifth, CDP-diacylglycerol--glycerol-3-phosphate 3-phosphatidyltransferase synthesizes phosphatidylglycerophosphate (PGP). Sixth, phosphatidylglycerophosphatase and protein-tyrosine phosphatase dephosphorylates PGP to form phosphatidylglycerol (PG). Last, cardiolipin synthase catalyzes the synthesis of cardiolipin by transferring a phosphatidyl group from a second CDP-diacylglycerol to PG. It requires a divalent metal cation cofactor. Newly synthesized cardiolipins undergo remodeling, a process carried out by the enzyme tafazzin. A mutated tafazzin gene disrupts this post-synthetic remodeling and causes Barth syndrome (BTHS), an X-linked human disease (PMID: 16973164). BTHS patients seem to lack acyl specificity and consequently, many potential cardiolipin species can exist (PMID: 16226238).

Proteins:
Phosphatidate cytidylyltransferase 2 (CDS2, O95674); Cardiolipin synthase (CRLS1, Q9UJA2); CDP-diacylglycerol--glycerol-3-phosphate 3-phosphatidyltransferase, mitochondrial (PGS1, Q32NB8); Glycerol-3-phosphate acyltransferase 1, mitochondrial (GPAM, Q9HCL2); Glycerol-3-phosphate dehydrogenase [NAD(+)], cytoplasmic (GPD1, P21695); Phosphatidylglycerophosphatase and protein-tyrosine phosphatase 1 (PTPMT1, Q8WUK0); 1-acyl-sn-glycerol-3-phosphate acyltransferase epsilon (AGPAT5, Q9NUQ2)

Metabolites:
Anteisopentadecanoyl-CoA; Anteisotridecanoyl-CoA; CDP-DG(a-13:0/a-15:0); CDP-DG(i-15:0/i-20:0); CL(a-13:0/a-15:0/i-15:0/i-20:0); Coenzyme A; Cytidine monophosphate; Cytidine triphosphate; Dihydroxyacetone phosphate; Glycerol 3-phosphate; Hydrogen Ion; LPA(a-13:0/0:0); NAD; NADH; PA(a-13:0/a-15:0); PG(a-13:0/a-15:0); PGP(a-13:0/a-15:0); Phosphate; Pyrophosphate; Water

Reactions:
1. NADH + Dihydroxyacetone phosphate + Hydrogen Ion => NAD + Glycerol 3-phosphate; enzyme: Glycerol-3-phosphate dehydrogenase [NAD(+)], cytoplasmic (GPD1)
2. Anteisotridecanoyl-CoA + Glycerol 3-phosphate => Coenzyme A + LPA(a-13:0/0:0); enzyme: Glycerol-3-phosphate acyltransferase 1, mitochondrial (GPAM)
3. Anteisopentadecanoyl-CoA + LPA(a-13:0/0:0) => Coenzyme A + PA(a-13:0/a-15:0); enzyme: 1-acyl-sn-glycerol-3-phosphate acyltransferase epsilon (AGPAT5)
4. Cytidine triphosphate + PA(a-13:0/a-15:0) => CDP-DG(a-13:0/a-15:0) + Pyrophosphate; enzyme: Phosphatidate cytidylyltransferase 2 (CDS2); EC 2.7.7.41
5. CDP-DG(a-13:0/a-15:0) + Glycerol 3-phosphate => Cytidine monophosphate + PGP(a-13:0/a-15:0); enzyme: CDP-diacylglycerol--glycerol-3-phosphate 3-phosphatidyltransferase, mitochondrial (PGS1); EC 2.7.8.5
6. Water + PGP(a-13:0/a-15:0) => PG(a-13:0/a-15:0) + Phosphate; enzyme: Phosphatidylglycerophosphatase and protein-tyrosine phosphatase 1 (PTPMT1)
7. PG(a-13:0/a-15:0) + CDP-DG(i-15:0/i-20:0) => Cytidine monophosphate + CL(a-13:0/a-15:0/i-15:0/i-20:0); enzyme: Cardiolipin synthase (CRLS1)

Linked pathways:
Glycolysis via Dihydroxyacetone phosphate

References:
PMID 16678169, PMID 21173190, PMID 22409430, PMID 18238778, PMID 16460752, PMID 24549054, PMID 7772607, PMID 14702039, PMID 17974005